One subsystem of 1033730.6 (emmamglass/ProbioticsAndWomensHealth), a genome-scale metabolic model of Aeromicrobium massiliense JC14: 6 reactions and 3 genes.
The model file names no subsystems; reactions are grouped by the subsystem or pathway that their identifiers have in BiGG, VMH, KEGG or MetaCyc, so a group may be only a fragment of its pathway.
Gene identifiers with a prefix, such as lla:L176238, appear to be sequence matches in KEGG and can belong to other species.

- 5alpha-Pregnane-3,20-dione + NADP <=> Progesterone + NADPH + H+ in the cytosol. 5alpha-pregnane-3,20-dione:NADP+ 5-oxidoreductase (EC 1.3.1.22, 1.3.1.30), encoded by lla:L176238.
- DOC + NADPH + H+ <=> Allopregnane-21-ol-3,20-dione + NADP in the cytosol. 5alpha-Dihydrodeoxycorticosterone:NADP+ 5-oxidoreductase (EC 1.3.1.30), encoded by lla:L176238.
- Cortol + NAD <=> Urocortisol + NADH + H+ in the cytosol. Cortol:NAD+ oxidoreductase (EC 1.1.1.53), encoded by sphm:G432_19875 or roa:Pd630_LPD06502.
- Cortolone + NAD <=> Urocortisone + NADH + H+ in the cytosol. Cortolone:NAD+ oxidoreductase (EC 1.1.1.53), encoded by sphm:G432_19875 or roa:Pd630_LPD06502.
- 3alpha,20alpha,21-Trihydroxy-5beta-pregnane-11-one + NAD <=> 5beta-Pregnane-3alpha,21-diol-11,20-dione + NADH + H+ in the cytosol. 3Alpha,20Alpha,21-Trihydroxy-5Beta-Pregnane-11-One:Nad+ Oxidoreductase (EC 1.1.1.53), encoded by sphm:G432_19875 or roa:Pd630_LPD06502.
- Diol + NAD <=> 3alpha-Hydroxy-5beta-pregnane-20-one + NADH + H+ in the cytosol. Pregnanediol:NAD+ oxidoreductase (EC 1.1.1.53), encoded by sphm:G432_19875 or roa:Pd630_LPD06502.

Genes: lla:L176238, sphm:G432_19875, roa:Pd630_LPD06502

Subsystem: Steroid hormone biosynthesis